YL2 (AGStecher/OMM12-Resource): L-cysteine biosynthesis I
Organism: Bifidobacterium animalis
6 reactions and 3 genes.

reaction | equation | compartment | EC | gene rule | PMID
acetyl-CoA:L-serine O-acetyltransferase | Acetyl-CoA + L-Serine -> CoA + O-Acetyl-L-serine | cytosol | 2.3.1.30 | - | -
O3-acetyl-L-serine:hydrogen-sulfide 2-amino-2-carboxyethyltransferase | O-Acetyl-L-serine + H2S -> Acetate + L-Cysteine | cytosol | 2.5.1.47 | QQQ90388_1 | -
O3-Acetyl-L-serine acetate-lyase (adding hydrogen sulfide) | O-Acetyl-L-serine + H2S2O3 <-> H+ + Acetate + S-sulfocysteine | cytosol | 2.5.1.47 | QQQ90388_1 | -
cysteine synthase (Selenide) | O-Acetyl-L-serine + Selenide <-> H+ + Acetate + L-Selenocysteine | cytosol | 2.5.1.47 | QQQ90388_1 | -
O3-Acetyl-L-serine acetate-lyase (adding hydrogen sulfide) | O-Acetyl-L-serine + Selenide -> H+ + Acetate + Selenocysteine | cytosol | 2.5.1.47 | QQQ90388_1 | -
O3-acetyl-L-serine:thiosulfate 2-amino-2-carboxyethyltransferase (reducing, L-cysteine-forming) | O-Acetyl-L-serine + H2S2O3 + trdrd -> H+ + Acetate + L-Cysteine + Sulfite + trdox | cytosol | 2.5.1.49 | QQQ89989_1 or QQQ90388_1 or QQQ90444_1 | -

Genes: QQQ90388_1, QQQ89989_1, QQQ90444_1